One subsystem of Mada106 (Talon-Jost/SynCom), a genome-scale metabolic model of an organism or community that the file does not name: 4 reactions and 6 genes.

- L-methylmalonyl-CoA <-> Succinyl-CoA in the cytosol. (R)-Methylmalonyl-CoA CoA-carbonylmutase (EC 5.4.99.2), encoded by gnl_DSMZ_unitig_0_quiver_consensus_565226_567007 and (gnl_DSMZ_unitig_0_quiver_consensus_567052_569223 or gnl_DSMZ_unitig_0_quiver_consensus_844234_846168).
- ATP + H2CO3 + Propionyl-CoA -> Phosphate + H+ + ADP + D-methylmalonyl-CoA in the cytosol. Propanoyl-CoA:carbon-dioxide ligase (ADP-forming) (EC 6.4.1.3), encoded by gnl_DSMZ_unitig_0_quiver_consensus_1899236_1900618 or gnl_DSMZ_unitig_0_quiver_consensus_2312037_2313608 or gnl_DSMZ_unitig_0_quiver_consensus_2327750_2326266.
- L-methylmalonyl-CoA <-> D-methylmalonyl-CoA in the cytosol. Methylmalonyl-CoA epimerase (EC 5.1.99.1), no gene assigned.
- 4 H+ + ATP + H2CO3 + Butyryl-CoA -> Phosphate + ADP + Ethylmalonyl-CoA in the cytosol. butanoyl-CoA:carbon-dioxide ligase (ADP-forming) (EC 6.4.1.3), encoded by gnl_DSMZ_unitig_0_quiver_consensus_1899236_1900618 or gnl_DSMZ_unitig_0_quiver_consensus_2312037_2313608 or gnl_DSMZ_unitig_0_quiver_consensus_2327750_2326266.

Subsystem: propanoyl CoA degradation I